# Phosphatidylcholine Biosynthesis PC(20:3(8Z,11Z,14Z)/18:1(11Z)) (PW132752)

Organism: Mus musculus
Category: Metabolic
Propagated by homology from PW015556

## Description
Phosphatidylcholines (PC) are a class of phospholipids that incorporate a phosphocholine headgroup into a diacylglycerol backbone. They are the most abundant phospholipid in eukaryotic cell membranes and has both structural and signalling roles. In eukaryotes, there exist two phosphatidylcholine biosynthesis pathways: the Kennedy pathway and the methylation pathway. The Kennedy pathway begins with the direct phosphorylation of free choline into phosphocholine followed by conversion into CDP-choline and subsequently phosphatidylcholine. It is the major synthesis route in animals. The methylation pathway involves the 3 successive methylations of phosphatidylethanolamine to form phosphatidylcholine. The first reaction of the Kennedy pathway involves the cytosol-localized enzyme choline/ethanolamine kinase catalyzing the conversion of choline into phosphocholine. Second, choline-phosphate cytidylyltransferase, localized to the endoplasmic reticulum membrane, catalyzes the conversion of phosphocholine to CDP-choline. Last, choline/ethanolaminephosphotransferase catalyzes phosphatidylcholine biosynthesis from CDP-choline. It requires either magnesium or manganese ions as cofactors. A parallel Kennedy pathway forms phosphatidylethanolamine from ethanolamine - the only difference being a different enzyme, ethanolamine-phosphate cytidylyltransferase, catalyzing the second step. Phosphatidylethanolamine is also synthesized from phosphatidylserine in the mitochondrial membrane by phosphatidylserine decarboxylase. Phosphatidylethanolamine funnels into the methylation pathway in which phosphatidylethanolamine N-methyltransferase (PEMT) then catalyzes three sequential N-methylation steps to convert phosphatidylethanolamine to phosphatidylcholine. PEMT uses S-adenosyl-L-methionine as a methyl donor.

## Reactions among these elements
1. Ethanolamine + Adenosine triphosphate => O-Phosphoethanolamine + Adenosine diphosphate + Hydrogen Ion; enzyme: Choline/ethanolamine kinase (Chka)
2. Cytidine triphosphate + O-Phosphoethanolamine => Pyrophosphate + CDP-ethanolamine; enzyme: Ethanolamine-phosphate cytidylyltransferase (Pcyt2)
3. CDP-ethanolamine + DG(20:3(8Z,11Z,14Z)/18:1(11Z)/0:0) => Cytidine monophosphate + PE(20:3(8Z,11Z,14Z)/18:1(11Z)); enzyme: Choline/ethanolaminephosphotransferase
4. S-Adenosylmethionine + PE(20:3(8Z,11Z,14Z)/18:1(11Z)) => S-Adenosylhomocysteine + PE-NMe(20:3(8Z,11Z,14Z)/18:1(11Z)); enzyme: Phosphatidylethanolamine N-methyltransferase
5. PE-NMe(20:3(8Z,11Z,14Z)/18:1(11Z)) + S-Adenosylmethionine => PE-NMe2(20:3(8Z,11Z,14Z)/18:1(11Z)) + S-Adenosylhomocysteine; enzyme: Phosphatidylethanolamine N-methyltransferase
6. S-Adenosylmethionine + PE-NMe2(20:3(8Z,11Z,14Z)/18:1(11Z)) => S-Adenosylhomocysteine + PC(20:3(8Z,11Z,14Z)/18:1(11Z)); enzyme: Phosphatidylethanolamine N-methyltransferase
7. Choline + Adenosine triphosphate => Phosphorylcholine + Adenosine diphosphate; enzyme: Choline/ethanolamine kinase (Chka)
8. Phosphorylcholine + Cytidine triphosphate + Hydrogen Ion => CDP-Choline + Pyrophosphate; enzyme: Choline-phosphate cytidylyltransferase (Pcyt1a)
9. CDP-Choline + DG(20:3(8Z,11Z,14Z)/18:1(11Z)/0:0) => Cytidine monophosphate + Hydrogen Ion + PC(20:3(8Z,11Z,14Z)/18:1(11Z)); enzyme: Choline/ethanolaminephosphotransferase
10. PS(20:3(8Z,11Z,14Z)/18:1(11Z)) => PE(20:3(8Z,11Z,14Z)/18:1(11Z)) + Carbon dioxide; enzyme: Phosphatidylserine decarboxylase

## Proteins
Ethanolamine-phosphate cytidylyltransferase (Pcyt2, Q922E4); Phosphatidylethanolamine N-methyltransferase (Pemt, Q61907); Phosphatidylethanolamine N-methyltransferase (Pemt, Q8R0I1); Choline-phosphate cytidylyltransferase; Choline/ethanolamine kinase; Choline/EthanolaminePhosphoTransferase

## Genes in the diagram
Chka, Cept1

## Metabolites
Adenosine diphosphate; Adenosine triphosphate; Carbon dioxide; CDP-Choline; CDP-ethanolamine; Choline; Cytidine monophosphate; Cytidine triphosphate; DG(20:3(8Z,11Z,14Z)/18:1(11Z)/0:0); Ethanolamine; Hydrogen Ion; O-Phosphoethanolamine; PC(20:3(8Z,11Z,14Z)/18:1(11Z)); PE(20:3(8Z,11Z,14Z)/18:1(11Z)); PE-NMe(20:3(8Z,11Z,14Z)/18:1(11Z)); PE-NMe2(20:3(8Z,11Z,14Z)/18:1(11Z)); Phosphorylcholine; PS(20:3(8Z,11Z,14Z)/18:1(11Z)); Pyrophosphate; S-Adenosylhomocysteine; S-Adenosylmethionine